# Biosynthesis of cofactors - Ipomoea nil (Japanese morning glory) (part 1 of 2)
KEGG pathway ini01240
Organism: Ipomoea nil (Japanese morning glory) (Eukaryotes > Plants > Eudicots > Morning-glory family)
Genes are placed on KEGG's reference pathway by orthology. The organism may not use every step.
Class: Pathway map

## Heme biosynthesis, plants and bacteria, glutamate => heme (module M00121, complete in this genome)
1. L-Glutamate => L-Glutamyl-tRNA(Glu). tRNA(Glu) + L-Glutamate + ATP <=> L-Glutamyl-tRNA(Glu) + Diphosphate + AMP (R05578, EC 6.1.1.17). Catalysed by glutamyl-tRNA synthetase: 109153649, 109178757, 109180795.
2. L-Glutamyl-tRNA(Glu) => (S)-4-Amino-5-oxopentanoate. L-Glutamyl-tRNA(Glu) + NADPH + H+ <=> (S)-4-Amino-5-oxopentanoate + tRNA(Glu) + NADP+ (R04109, EC 1.2.1.70). Catalysed by glutamyl-tRNA reductase: 109149804, 109153243, 109161283, 109170320.
3. (S)-4-Amino-5-oxopentanoate => 5-Aminolevulinate. 5-Aminolevulinate <=> (S)-4-Amino-5-oxopentanoate (R02272, EC 5.4.3.8). Catalysed by glutamate-1-semialdehyde 2,1-aminomutase: 109160046.
4. 5-Aminolevulinate => Porphobilinogen. 2 5-Aminolevulinate <=> Porphobilinogen + 2 H2O (R00036, EC 4.2.1.24). Catalysed by porphobilinogen synthase: 109163354.
5. Porphobilinogen => Hydroxymethylbilane. 4 Porphobilinogen + H2O <=> Hydroxymethylbilane + 4 Ammonia (R00084, EC 2.5.1.61). Catalysed by hydroxymethylbilane synthase: 109162172.
6. Hydroxymethylbilane => Uroporphyrinogen III. Hydroxymethylbilane <=> Uroporphyrinogen III + H2O (R03165, EC 4.2.1.75). Catalysed by uroporphyrinogen-III synthase: 109149431.
7. Uroporphyrinogen III => Coproporphyrinogen III. Uroporphyrinogen III <=> Coproporphyrinogen III + 4 CO2 (R03197, EC 4.1.1.37). Catalysed by uroporphyrinogen decarboxylase: 109187509, 109188067.
8. Coproporphyrinogen III => Protoporphyrinogen IX. Coproporphyrinogen III + Oxygen <=> Protoporphyrinogen IX + 2 CO2 + 2 H2O (R03220, EC 1.3.3.3). Catalysed by coproporphyrinogen III oxidase: 109157149, 109165604.
9. Protoporphyrinogen IX => Protoporphyrin. Protoporphyrinogen IX + 3 Oxygen <=> Protoporphyrin + 3 Hydrogen peroxide (R03222, EC 1.3.3.4). Catalysed by protoporphyrinogen/coproporphyrinogen III oxidase: 109149980, 109159539.
10. Protoporphyrin => Heme. Protoporphyrin + Fe2+ <=> Heme + 2 H+ (R00310, EC 4.98.1.1). Catalysed by protoporphyrin/coproporphyrin ferrochelatase: 109179863, 109194114.

## Phylloquinone biosynthesis, chorismate (+ phytyl-PP) => phylloquinol (module M00932, complete in this genome)
1. Chorismate <=> Isochorismate (R01717, EC 5.4.4.2). Catalysed by menaquinone-specific isochorismate synthase: 109191825; isochorismate synthase / 2-succinyl-5-enolpyruvyl-6-hydroxy-3-cyclohexene-1-carboxylate synthase / 2-succinyl-6-hydroxy-2,4-cyclohexadiene-1-carboxylate synthase / o-succinylbenzoate synthase: 109176245.
2. Isochorismate => 2-Succinyl-5-enolpyruvyl-6-hydroxy-3-cyclohexene-1-carboxylate. Isochorismate + 2-Oxoglutarate <=> 2-Succinyl-5-enolpyruvyl-6-hydroxy-3-cyclohexene-1-carboxylate + CO2 (R08165, EC 2.2.1.9). Catalysed by isochorismate synthase / 2-succinyl-5-enolpyruvyl-6-hydroxy-3-cyclohexene-1-carboxylate synthase / 2-succinyl-6-hydroxy-2,4-cyclohexadiene-1-carboxylate synthase / o-succinylbenzoate synthase: 109176245.
3. 2-Succinyl-5-enolpyruvyl-6-hydroxy-3-cyclohexene-1-carboxylate => (1R,6R)-6-Hydroxy-2-succinylcyclohexa-2,4-diene-1-carboxylate. 2-Succinyl-5-enolpyruvyl-6-hydroxy-3-cyclohexene-1-carboxylate <=> (1R,6R)-6-Hydroxy-2-succinylcyclohexa-2,4-diene-1-carboxylate + Pyruvate (R08166, EC 4.2.99.20). Catalysed by isochorismate synthase / 2-succinyl-5-enolpyruvyl-6-hydroxy-3-cyclohexene-1-carboxylate synthase / 2-succinyl-6-hydroxy-2,4-cyclohexadiene-1-carboxylate synthase / o-succinylbenzoate synthase: 109176245.
4. (1R,6R)-6-Hydroxy-2-succinylcyclohexa-2,4-diene-1-carboxylate => 2-Succinylbenzoate. 2-Succinylbenzoate + H2O <=> (1R,6R)-6-Hydroxy-2-succinylcyclohexa-2,4-diene-1-carboxylate (R04031, EC 4.2.1.113). Catalysed by isochorismate synthase / 2-succinyl-5-enolpyruvyl-6-hydroxy-3-cyclohexene-1-carboxylate synthase / 2-succinyl-6-hydroxy-2,4-cyclohexadiene-1-carboxylate synthase / o-succinylbenzoate synthase: 109176245.
5. 2-Succinylbenzoate => 2-Succinylbenzoyl-CoA. ATP + 2-Succinylbenzoate + CoA <=> AMP + Diphosphate + 2-Succinylbenzoyl-CoA (R04030, EC 6.2.1.26). Catalysed by o-succinylbenzoate---CoA ligase: 109180662.
6. 2-Succinylbenzoyl-CoA => 1,4-Dihydroxy-2-naphthoyl-CoA. 2-Succinylbenzoyl-CoA <=> 1,4-Dihydroxy-2-naphthoyl-CoA + H2O (R07263, EC 4.1.3.36). Catalysed by naphthoate synthase: 109171793.
7. 1,4-Dihydroxy-2-naphthoyl-CoA => 1,4-Dihydroxy-2-naphthoate. 1,4-Dihydroxy-2-naphthoyl-CoA + H2O <=> 1,4-Dihydroxy-2-naphthoate + CoA (R07262, EC 3.1.2.28). Catalysed by 1,4-dihydroxy-2-naphthoyl-CoA hydrolase: 109158832, 109170797.
8. 1,4-Dihydroxy-2-naphthoate => 2-Carboxy-1,4-naphthoquinone. Reaction R12254. No gene is listed for this step.
9. 2-Carboxy-1,4-naphthoquinone + Phytyl diphosphate => 2-Phytyl-1,4-naphthoquinone. Phytyl diphosphate + 2-Carboxy-1,4-naphthoquinone <=> 2-Phytyl-1,4-naphthoquinone + Diphosphate + CO2 (R12255, EC 2.5.1.130). Catalysed by 2-carboxy-1,4-naphthoquinone phytyltransferase: 109167145.
10. 2-Phytyl-1,4-naphthoquinone => Demethylphylloquinol. 2-Phytyl-1,4-naphthoquinone + NADPH + H+ <=> Demethylphylloquinol + NADP+ (R11061, EC 1.6.5.12). Catalysed by demethylphylloquinone reductase: 109179495.
11. Demethylphylloquinol => Phylloquinol. Demethylphylloquinol + S-Adenosyl-L-methionine <=> Phylloquinol + S-Adenosyl-L-homocysteine (R04994, EC 2.1.1.329). Catalysed by demethylphylloquinol methyltransferase: 109157980.

## Riboflavin biosynthesis, plants and bacteria, GTP => riboflavin/FMN/FAD (module M00125, complete in this genome)
1. GTP => 2,5-Diamino-6-(5-phospho-D-ribosylamino)pyrimidin-4(3H)-one. GTP + 4 H2O <=> Formate + 2,5-Diamino-6-(5-phospho-D-ribosylamino)pyrimidin-4(3H)-one + 2 Orthophosphate (R00425, EC 3.5.4.25). Catalysed by 3,4-dihydroxy 2-butanone 4-phosphate synthase / GTP cyclohydrolase II: 109156429, 109167142, 109168800, 109172763.
2. 2,5-Diamino-6-(5-phospho-D-ribosylamino)pyrimidin-4(3H)-one => 5-Amino-6-(5'-phosphoribosylamino)uracil. 2,5-Diamino-6-(5-phospho-D-ribosylamino)pyrimidin-4(3H)-one + H2O <=> 5-Amino-6-(5'-phosphoribosylamino)uracil + Ammonia (R03459, EC 3.5.4.26). Catalysed by diaminohydroxyphosphoribosylaminopyrimidine deaminase / 5-amino-6-(5-phosphoribosylamino)uracil reductase: 109153310, 109181442.
3. 5-Amino-6-(5'-phosphoribosylamino)uracil => 5-Amino-6-(5'-phospho-D-ribitylamino)uracil. 5-Amino-6-(5'-phospho-D-ribitylamino)uracil + NADP+ <=> 5-Amino-6-(5'-phosphoribosylamino)uracil + NADPH + H+ (R03458, EC 1.1.1.193). Catalysed by diaminohydroxyphosphoribosylaminopyrimidine deaminase / 5-amino-6-(5-phosphoribosylamino)uracil reductase: 109153310, 109181442.
4. 5-Amino-6-(5'-phospho-D-ribitylamino)uracil => 5-Amino-6-(1-D-ribitylamino)uracil. 5-Amino-6-(5'-phospho-D-ribitylamino)uracil + H2O <=> 5-Amino-6-(1-D-ribitylamino)uracil + Orthophosphate (R07280, EC 3.1.3.104). Catalysed by FMN hydrolase / 5-amino-6-(5-phospho-D-ribitylamino)uracil phosphatase: 109188103; 5-amino-6-(5-phospho-D-ribitylamino)uracil phosphatase: 109189779.
5. New starting compound: D-Ribulose 5-phosphate => L-3,4-Dihydroxybutan-2-one 4-phosphate. D-Ribulose 5-phosphate <=> L-3,4-Dihydroxybutan-2-one 4-phosphate + Formate (R07281, EC 4.1.99.12). Catalysed by 3,4-dihydroxy 2-butanone 4-phosphate synthase / GTP cyclohydrolase II: 109156429, 109167142, 109168800, 109172763.
6. 5-Amino-6-(1-D-ribitylamino)uracil + L-3,4-Dihydroxybutan-2-one 4-phosphate => 6,7-Dimethyl-8-(D-ribityl)lumazine. 5-Amino-6-(1-D-ribitylamino)uracil + L-3,4-Dihydroxybutan-2-one 4-phosphate <=> 6,7-Dimethyl-8-(D-ribityl)lumazine + 2 H2O + Orthophosphate (R04457, EC 2.5.1.78). Catalysed by 6,7-dimethyl-8-ribityllumazine synthase: 109170237.
7. 6,7-Dimethyl-8-(D-ribityl)lumazine => Riboflavin. 2 6,7-Dimethyl-8-(D-ribityl)lumazine <=> Riboflavin + 5-Amino-6-(1-D-ribitylamino)uracil (R00066, EC 2.5.1.9). Catalysed by riboflavin synthase: 109155868.
8. Riboflavin => FMN. ATP + Riboflavin <=> ADP + FMN (R00549, EC 2.7.1.26). Catalysed by riboflavin kinase / FMN hydrolase: 109159514, 109173009, 109173440, 109187784.
9. FMN => FAD. ATP + FMN <=> Diphosphate + FAD (R00161, EC 2.7.7.2). Catalysed by FAD synthetase: 109171689.

## Ascorbate biosynthesis, plants, fructose-6P => ascorbate (module M00114, complete in this genome)
1. D-Fructose 6-phosphate => D-Mannose 6-phosphate. D-Mannose 6-phosphate <=> D-Fructose 6-phosphate (R00772, EC 5.3.1.8). Catalysed by mannose-6-phosphate isomerase: 109168521, 109177876.
2. D-Mannose 6-phosphate <=> D-Mannose 1-phosphate (R01818, EC 5.4.2.8). Catalysed by phosphomannomutase: 109155965, 109184321.
3. D-Mannose 1-phosphate => GDP-mannose. GTP + D-Mannose 1-phosphate <=> Diphosphate + GDP-mannose (R00885, EC 2.7.7.13). Catalysed by mannose-1-phosphate guanylyltransferase: 109148178, 109150857, 109153843, 109153845, 109153847, 109178243.
4. GDP-mannose <=> GDP-L-galactose (R00889, EC 5.1.3.18). Catalysed by GDP-D-mannose 3', 5'-epimerase: 109153793, 109158190.
5. GDP-L-galactose => beta-L-Galactose 1-phosphate. GDP-L-galactose + D-Mannose 1-phosphate <=> beta-L-Galactose 1-phosphate + GDP-mannose (R07678, EC 2.7.7.69). Catalysed by GDP-L-galactose phosphorylase: 109162014, 109177940.
6. beta-L-Galactose 1-phosphate => L-Galactose. beta-L-Galactose 1-phosphate + H2O <=> L-Galactose + Orthophosphate (R07674, EC 3.1.3.93). Catalysed by inositol-phosphate phosphatase / L-galactose 1-phosphate phosphatase: 109165281.
7. L-Galactose => L-Galactono-1,4-lactone. L-Galactose + NAD+ <=> L-Galactono-1,4-lactone + NADH + H+ (R07675, EC 1.1.1.316). Catalysed by L-galactose dehydrogenase: 109165254.
8. L-Galactono-1,4-lactone => Ascorbate. L-Galactono-1,4-lactone + 2 Ferricytochrome c <=> Ascorbate + 2 Ferrocytochrome c + 2 H+ (R00640, EC 1.3.2.3). Catalysed by L-galactono-1,4-lactone dehydrogenase: 109182270.

## Tetrahydrofolate biosynthesis, GTP => THF (module M00126, complete in this genome)
1. GTP => Formamidopyrimidine nucleoside triphosphate. GTP + H2O <=> Formamidopyrimidine nucleoside triphosphate (R00428, EC 3.5.4.16). Catalysed by GTP cyclohydrolase IA: 109173667, 109182851.
2. Formamidopyrimidine nucleoside triphosphate => 2,5-Diaminopyrimidine nucleoside triphosphate. Formamidopyrimidine nucleoside triphosphate + H2O <=> 2,5-Diaminopyrimidine nucleoside triphosphate + Formate (R05046, EC 3.5.4.16). Catalysed by GTP cyclohydrolase IA: 109173667, 109182851.
3. 2,5-Diaminopyrimidine nucleoside triphosphate <=> 2,5-Diamino-6-(5'-triphosphoryl-3',4'-trihydroxy-2'-oxopentyl)-amino-4-oxopyrimidine (R05048, EC 3.5.4.16). Catalysed by GTP cyclohydrolase IA: 109173667, 109182851.
4. 2,5-Diamino-6-(5'-triphosphoryl-3',4'-trihydroxy-2'-oxopentyl)-amino-4-oxopyrimidine => 7,8-Dihydroneopterin 3'-triphosphate. 7,8-Dihydroneopterin 3'-triphosphate + H2O <=> 2,5-Diamino-6-(5'-triphosphoryl-3',4'-trihydroxy-2'-oxopentyl)-amino-4-oxopyrimidine (R04639, EC 3.5.4.16). Catalysed by GTP cyclohydrolase IA: 109173667, 109182851.
5. 7,8-Dihydroneopterin 3'-triphosphate => Dihydroneopterin phosphate. Reaction R04638. No gene is listed for this step.
6. Dihydroneopterin phosphate => 7,8-Dihydroneopterin. Reaction R04621. No gene is listed for this step.
- Alternative to steps 5-6: 7,8-Dihydroneopterin 3'-triphosphate => 7,8-Dihydroneopterin. 7,8-Dihydroneopterin 3'-triphosphate + 3 H2O <=> 7,8-Dihydroneopterin + 3 Orthophosphate (R04620, EC 3.1.3.1). Catalysed by alkaline phosphatase D: 109181327.
7. 7,8-Dihydroneopterin => 6-(Hydroxymethyl)-7,8-dihydropterin. 7,8-Dihydroneopterin <=> Glycolaldehyde + 6-(Hydroxymethyl)-7,8-dihydropterin (R03504, EC 4.1.2.25). Catalysed by 7,8-dihydroneopterin aldolase/epimerase/oxygenase: 109148703, 109181352, 109193553.
8. 6-(Hydroxymethyl)-7,8-dihydropterin => 6-Hydroxymethyl-7,8-dihydropterin diphosphate. ATP + 6-(Hydroxymethyl)-7,8-dihydropterin <=> AMP + 6-Hydroxymethyl-7,8-dihydropterin diphosphate (R03503, EC 2.7.6.3). Catalysed by 2-amino-4-hydroxy-6-hydroxymethyldihydropteridine diphosphokinase / dihydropteroate synthase: 109175260.
9. From the product of step 7: 6-(Hydroxymethyl)-7,8-dihydropterin => Dihydropteroate. 6-(Hydroxymethyl)-7,8-dihydropterin + 4-Aminobenzoate <=> Dihydropteroate + H2O (R03066, EC 2.5.1.15). Catalysed by 2-amino-4-hydroxy-6-hydroxymethyldihydropteridine diphosphokinase / dihydropteroate synthase: 109175260.
10. From the product of step 8: 6-Hydroxymethyl-7,8-dihydropterin diphosphate => Dihydropteroate. 6-Hydroxymethyl-7,8-dihydropterin diphosphate + 4-Aminobenzoate <=> Diphosphate + Dihydropteroate (R03067, EC 2.5.1.15). Catalysed by 2-amino-4-hydroxy-6-hydroxymethyldihydropteridine diphosphokinase / dihydropteroate synthase: 109175260.
11. Dihydropteroate => Dihydrofolate. ATP + Dihydropteroate + L-Glutamate <=> ADP + Orthophosphate + Dihydrofolate (R02237, EC 6.3.2.12, 6.3.2.17). Catalysed by folylpolyglutamate synthase: 109148164, 109182404; dihydrofolate synthase: 109193824.
12. Dihydrofolate <=> Tetrahydrofolate. Tetrahydrofolate + NAD+ <=> Dihydrofolate + NADH + H+ (R00936, EC 1.5.1.3). Catalysed by dihydrofolate reductase / thymidylate synthase: 109161459, 109165210. Alternatively: Tetrahydrofolate + NADP+ <=> Dihydrofolate + NADPH + H+ (R00939, EC 1.5.1.3). Catalysed by dihydrofolate reductase / thymidylate synthase: 109161459, 109165210.

## Tocopherol/tocotorienol biosynthesis, homogentisate + phytyl/geranylgeranyl-PP => tocopherol/tocotorienol (module M00112, complete in this genome)
1. Phytyl diphosphate + Homogentisate => 2-Methyl-6-phytylquinol. Phytyl diphosphate + Homogentisate <=> 2-Methyl-6-phytylquinol + Diphosphate + CO2 (R07500, EC 2.5.1.115). Catalysed by homogentisate phytyltransferase / homogentisate geranylgeranyltransferase: 109162896, 109177213.
2. 2-Methyl-6-phytylquinol => 2,3-Dimethyl-5-phytylquinol. 2-Methyl-6-phytylquinol + S-Adenosyl-L-methionine <=> 2,3-Dimethyl-5-phytylquinol + S-Adenosyl-L-homocysteine (R07501, EC 2.1.1.295). Catalysed by MPBQ/MSBQ methyltransferase: 109173882, 109176188.
3. 2,3-Dimethyl-5-phytylquinol <=> gamma-Tocopherol (R07502, EC 5.5.1.24). Catalysed by tocopherol cyclase: 109178717.
4. gamma-Tocopherol => alpha-Tocopherol. S-Adenosyl-L-methionine + gamma-Tocopherol <=> S-Adenosyl-L-homocysteine + alpha-Tocopherol (R07236, EC 2.1.1.95). Catalysed by tocopherol O-methyltransferase: 109179117.
5. From the product of step 1: 2-Methyl-6-phytylquinol <=> delta-Tocopherol (R07503, EC 5.5.1.24). Catalysed by tocopherol cyclase: 109178717.
6. delta-Tocopherol => beta-Tocopherol. delta-Tocopherol + S-Adenosyl-L-methionine <=> beta-Tocopherol + S-Adenosyl-L-homocysteine (R07504, EC 2.1.1.95). Catalysed by tocopherol O-methyltransferase: 109179117.
7. From the substrate of step 1: Geranylgeranyl diphosphate + Homogentisate => 6-Geranylgeranyl-2-methylbenzene-1,4-diol. Geranylgeranyl diphosphate + Homogentisate <=> Diphosphate + 6-Geranylgeranyl-2-methylbenzene-1,4-diol + CO2 (R10708, EC 2.5.1.116). Catalysed by homogentisate phytyltransferase / homogentisate geranylgeranyltransferase: 109162896, 109177213.
8. 6-Geranylgeranyl-2-methylbenzene-1,4-diol => 6-Geranylgeranyl-2,3-dimethylbenzene-1,4-diol. S-Adenosyl-L-methionine + 6-Geranylgeranyl-2-methylbenzene-1,4-diol <=> S-Adenosyl-L-homocysteine + 6-Geranylgeranyl-2,3-dimethylbenzene-1,4-diol (R10710, EC 2.1.1.295). Catalysed by MPBQ/MSBQ methyltransferase: 109173882, 109176188.
9. 6-Geranylgeranyl-2,3-dimethylbenzene-1,4-diol => gamma-Tocotrienol. gamma-Tocotrienol <=> 6-Geranylgeranyl-2,3-dimethylbenzene-1,4-diol (R10624, EC 5.5.1.24). Catalysed by tocopherol cyclase: 109178717.
10. gamma-Tocotrienol => alpha-Tocotrienol. S-Adenosyl-L-methionine + gamma-Tocotrienol <=> S-Adenosyl-L-homocysteine + alpha-Tocotrienol (R10491, EC 2.1.1.95). Catalysed by tocopherol O-methyltransferase: 109179117.
11. From the product of step 7: 6-Geranylgeranyl-2-methylbenzene-1,4-diol => delta-Tocotrienol. delta-Tocotrienol <=> 6-Geranylgeranyl-2-methylbenzene-1,4-diol (R10623, EC 5.5.1.24). Catalysed by tocopherol cyclase: 109178717.
12. delta-Tocotrienol => beta-Tocotrienol. S-Adenosyl-L-methionine + delta-Tocotrienol <=> S-Adenosyl-L-homocysteine + beta-Tocotrienol (R10492, EC 2.1.1.95). Catalysed by tocopherol O-methyltransferase: 109179117.

## Thiamine biosynthesis, plants, AIR (+ NAD+) => TMP/thiamine/TPP (module M00897, complete in this genome)
1. Glycine + NAD+ => ADP-5-ethyl-4-methylthiazole-2-carboxylate. NAD+ + Glycine + [Protein]-L-cysteine <=> ADP-5-ethyl-4-methylthiazole-2-carboxylate + Nicotinamide + [Protein]-dehydroalanine + 3 H2O (R10685, EC 2.4.2.60). Catalysed by cysteine-dependent adenosine diphosphate thiazole synthase: 109167290, 109187908.
2. ADP-5-ethyl-4-methylthiazole-2-carboxylate => 2-(2-Carboxy-4-methylthiazol-5-yl)ethyl phosphate. Reaction R10711. No gene is listed for this step.
3. New starting compound: Aminoimidazole ribotide => 4-Amino-2-methyl-5-(phosphooxymethyl)pyrimidine. Aminoimidazole ribotide + S-Adenosyl-L-methionine <=> 4-Amino-2-methyl-5-(phosphooxymethyl)pyrimidine + 5'-Deoxyadenosine + L-Methionine + Formate + CO (R03472, EC 4.1.99.17). Catalysed by phosphomethylpyrimidine synthase: 109173686.
4. 4-Amino-2-methyl-5-(phosphooxymethyl)pyrimidine => 4-Amino-5-hydroxymethyl-2-methylpyrimidine diphosphate. ATP + 4-Amino-2-methyl-5-(phosphooxymethyl)pyrimidine <=> ADP + 4-Amino-5-hydroxymethyl-2-methylpyrimidine diphosphate (R04509, EC 2.7.4.7). Catalysed by hydroxymethylpyrimidine kinase / phosphomethylpyrimidine kinase / thiamine-phosphate diphosphorylase: 109167025.
5. 4-Amino-5-hydroxymethyl-2-methylpyrimidine diphosphate + 2-(2-Carboxy-4-methylthiazol-5-yl)ethyl phosphate => Thiamin monophosphate. 4-Amino-5-hydroxymethyl-2-methylpyrimidine diphosphate + 2-(2-Carboxy-4-methylthiazol-5-yl)ethyl phosphate <=> Thiamin monophosphate + Diphosphate + CO2 (R10712, EC 2.5.1.3). Catalysed by hydroxymethylpyrimidine kinase / phosphomethylpyrimidine kinase / thiamine-phosphate diphosphorylase: 109167025.
6. Thiamin monophosphate => Thiamine. Thiamin monophosphate + H2O <=> Thiamine + Orthophosphate (R02135, EC 3.1.3.100). Catalysed by thiamine phosphate phosphatase / amino-HMP aminohydrolase: 109182721, 109187429, 109187430, 109187431, 109187432, 109187978, 109187979, 109192609.
7. Thiamine => Thiamin diphosphate. ATP + Thiamine <=> AMP + Thiamin diphosphate (R00619, EC 2.7.6.2). Catalysed by thiamine pyrophosphokinase: 109160315, 109182305.

## Pyrimidine ribonucleotide biosynthesis, UMP => UDP/UTP,CDP/CTP (module M00052, complete in this genome)
1. UMP <=> UDP. ATP + UMP <=> ADP + UDP (R00158, EC 2.7.4.14, 2.7.4.22). Catalysed by uridylate kinase: 109172545; UMP-CMP kinase: 109151355, 109156183, 109163947, 109182271, 109191346.
2. UDP <=> UTP. ATP + UDP <=> ADP + UTP (R00156, EC 2.7.4.6). Catalysed by nucleoside-diphosphate kinase: 109148142, 109155588, 109165677, 109182730.
3. UTP => CTP. ATP + UTP + Ammonia <=> ADP + Orthophosphate + CTP (R00571, EC 6.3.4.2). Catalysed by CTP synthase: 109156956, 109165603, 109191261, 109192731. Alternatively: ATP + UTP + L-Glutamine + H2O <=> ADP + Orthophosphate + CTP + L-Glutamate (R00573, EC 6.3.4.2). Catalysed by CTP synthase: 109156956, 109165603, 109191261, 109192731.
4. CTP <=> CDP. ATP + CDP <=> ADP + CTP (R00570, EC 2.7.4.6). Catalysed by nucleoside-diphosphate kinase: 109148142, 109155588, 109165677, 109182730.

## NAD biosynthesis, aspartate => quinolinate => NAD (module M00115, complete in this genome)
1. L-Aspartate => Iminoaspartate. L-Aspartate + Oxygen <=> Iminoaspartate + Hydrogen peroxide (R00481, EC 1.4.3.16). Catalysed by L-aspartate oxidase: 109180154, 109180801.
2. Iminoaspartate => Quinolinate. Quinolinate + 2 H2O + Orthophosphate <=> Iminoaspartate + Glycerone phosphate (R04292, EC 2.5.1.72). Catalysed by quinolinate synthase: 109177033.
3. Quinolinate => Nicotinate D-ribonucleotide. Nicotinate D-ribonucleotide + Diphosphate + CO2 <=> Quinolinate + 5-Phospho-alpha-D-ribose 1-diphosphate (R03348, EC 2.4.2.19). Catalysed by nicotinate-nucleotide pyrophosphorylase (carboxylating): 109161016.
4. Nicotinate D-ribonucleotide => Deamino-NAD+. ATP + Nicotinate D-ribonucleotide <=> Diphosphate + Deamino-NAD+ (R03005, EC 2.7.7.1, 2.7.7.18). Catalysed by nicotinamide mononucleotide adenylyltransferase: 109190740.
5. Deamino-NAD+ => NAD+. ATP + Deamino-NAD+ + L-Glutamine + H2O <=> AMP + Diphosphate + NAD+ + L-Glutamate (R00257, EC 6.3.5.1). Catalysed by NAD+ synthase (glutamine-hydrolysing): 109165166.

## Coenzyme A biosynthesis, pantothenate => CoA (module M00120, complete in this genome)
1. Pantothenate => D-4'-Phosphopantothenate. ATP + Pantothenate <=> ADP + D-4'-Phosphopantothenate (R03018, EC 2.7.1.33). Catalysed by type II pantothenate kinase: 109159902, 109166822.
2. D-4'-Phosphopantothenate => (R)-4'-Phosphopantothenoyl-L-cysteine. ATP + D-4'-Phosphopantothenate + L-Cysteine <=> AMP + Diphosphate + (R)-4'-Phosphopantothenoyl-L-cysteine (R04230, EC 6.3.2.51). Catalysed by phosphopantothenate---cysteine ligase (ATP): 109151330.
3. (R)-4'-Phosphopantothenoyl-L-cysteine => Pantetheine 4'-phosphate. (R)-4'-Phosphopantothenoyl-L-cysteine <=> Pantetheine 4'-phosphate + CO2 (R03269, EC 4.1.1.36). Catalysed by phosphopantothenoylcysteine decarboxylase: 109152417.
4. Pantetheine 4'-phosphate => Dephospho-CoA. ATP + Pantetheine 4'-phosphate <=> Diphosphate + Dephospho-CoA (R03035, EC 2.7.7.3). Catalysed by pantetheine-phosphate adenylyltransferase: 109177623.
5. Dephospho-CoA => CoA. ATP + Dephospho-CoA <=> ADP + CoA (R00130, EC 2.7.1.24). Catalysed by dephospho-CoA kinase: 109191210.

## Biotin biosynthesis, pimeloyl-ACP/CoA => biotin (module M00123, complete in this genome)
1. Pimeloyl-[acyl-carrier protein] => 8-Amino-7-oxononanoate. Pimeloyl-[acyl-carrier protein] + L-Alanine <=> 8-Amino-7-oxononanoate + Acyl-carrier protein + CO2 (R10124, EC 2.3.1.47). Catalysed by 8-amino-7-oxononanoate synthase: 109186515.
2. New starting compound: Pimeloyl-CoA => 8-Amino-7-oxononanoate. Pimeloyl-CoA + L-Alanine <=> 8-Amino-7-oxononanoate + CoA + CO2 (R03210, EC 2.3.1.47). Catalysed by 8-amino-7-oxononanoate synthase: 109186515.
3. 8-Amino-7-oxononanoate => 7,8-Diaminononanoate. S-Adenosyl-L-methionine + 8-Amino-7-oxononanoate <=> S-Adenosyl-4-methylthio-2-oxobutanoate + 7,8-Diaminononanoate (R03231, EC 2.6.1.62). Catalysed by bifunctional dethiobiotin synthetase / spermidine---8-amino-7-oxononanoate transaminase: 109160670.
4. 7,8-Diaminononanoate => Dethiobiotin. ATP + 7,8-Diaminononanoate + CO2 <=> ADP + Orthophosphate + Dethiobiotin (R03182, EC 6.3.3.3). Catalysed by bifunctional dethiobiotin synthetase / spermidine---8-amino-7-oxononanoate transaminase: 109160670.
5. Dethiobiotin => Biotin. Dethiobiotin + Sulfur donor + 2 S-Adenosyl-L-methionine + 2 e- + 2 H+ <=> Biotin + 2 L-Methionine + 2 5'-Deoxyadenosine (R01078, EC 2.8.1.6). Catalysed by biotin synthase: 109162195.

## Molybdenum cofactor biosynthesis, GTP => molybdenum cofactor (module M00880, complete in this genome)
1. GTP => (8S)-3',8-Cyclo-7,8-dihydroguanosine 5'-triphosphate. GTP + S-Adenosyl-L-methionine + Reduced acceptor <=> (8S)-3',8-Cyclo-7,8-dihydroguanosine 5'-triphosphate + 5'-Deoxyadenosine + L-Methionine + Acceptor (R09394, EC 4.1.99.22). Catalysed by GTP 3',8-cyclase: 109180000.
2. (8S)-3',8-Cyclo-7,8-dihydroguanosine 5'-triphosphate => Precursor Z. (8S)-3',8-Cyclo-7,8-dihydroguanosine 5'-triphosphate + H2O <=> Precursor Z + Diphosphate (R11372, EC 4.6.1.17). Catalysed by cyclic pyranopterin monophosphate synthase: 109185787.
3. Precursor Z => Molybdopterin. Precursor Z + 2 Thiocarboxy-[sulfur-carrier protein] <=> Molybdopterin + 2 Sulfur-carrier protein (R09395, EC 2.8.1.12). Catalysed by molybdopterin synthase catalytic subunit: 109192941.
4. Molybdopterin => Adenylated molybdopterin. ATP + Molybdopterin <=> Diphosphate + Adenylated molybdopterin (R09726, EC 2.7.7.75). Catalysed by gephyrin: 109192935.
5. Adenylated molybdopterin => Molybdoenzyme molybdenum cofactor. Adenylated molybdopterin + Molybdate <=> Molybdoenzyme molybdenum cofactor + AMP + H2O (R09735, EC 2.10.1.1). Catalysed by gephyrin: 109192935.

## Adenine ribonucleotide biosynthesis, IMP => ADP,ATP (module M00049, complete in this genome)
1. IMP => N6-(1,2-Dicarboxyethyl)-AMP. GTP + IMP + L-Aspartate <=> GDP + Orthophosphate + N6-(1,2-Dicarboxyethyl)-AMP (R01135, EC 6.3.4.4). Catalysed by adenylosuccinate synthase: 109159481, 109161887.
2. N6-(1,2-Dicarboxyethyl)-AMP => AMP. N6-(1,2-Dicarboxyethyl)-AMP <=> Fumarate + AMP (R01083, EC 4.3.2.2). Catalysed by adenylosuccinate lyase: 109160797, 109181892.
